One subsystem of Populus_trichocarpa_SEED_model (dengxiao01/model_contorl), a genome-scale metabolic model of Populus trichocarpa: 12 reactions and 15 genes.
The model file names no subsystems; reactions are grouped by the subsystem or pathway that their identifiers have in BiGG, VMH, KEGG or MetaCyc, so a group may be only a fragment of its pathway.

- O-(S-3R-hydroxyhexadecanoylpantetheine-4'-phosphoryl)-L-serine residue <=> H2O + H+ + (2E)-Hexadecenoyl-[acp] in the stroma_0. (3R)-3-hydroxypalmitoyl-[acyl-carrier protein] hydro-lyase (hexadec-2-enoyl-[acyl-carrier protein]-forming) (EC 4.2.1.61), encoded by Potri.001G209900.1 or Potri.003G020300.1.
- NADH + H+ + (2E)-Hexadecenoyl-[acp] <=> NAD + Palmitoyl-ACP in the stroma_0. trans hexadecenoyl acp reductase d0 (EC 1.3.1.9), encoded by Potri.T111000.1 or Potri.003G212700.1 or Potri.001G013500.1.
- H2O + Palmitoyl-ACP <=> Palmitate + ACP in the stroma_0. fatty-acyl-ACP hydrolase (EC 3.1.2.14), encoded by Potri.T082100.1 or Potri.006G155800.1 or Potri.006G157200.1.
- Malonyl-acyl-carrierprotein- + Myristoyl-ACP <=> CO2 + 3-oxohexadecanoyl-acp + ACP in the stroma_0. 3-oxo-palmitoyl-[acyl-carrier protein] synthase (EC 2.3.1.41), encoded by Potri.011G079700.1 or Potri.003G142000.1 or Potri.001G088700.1 or Potri.004G131500.1.
- NADP + O-(S-3R-hydroxyhexadecanoylpantetheine-4'-phosphoryl)-L-serine residue <=> NADPH + H+ + 3-oxohexadecanoyl-acp in the stroma_0. 3-oxo-palmitoyl-[acyl-carrier protein] reductase (EC 1.1.1.100), encoded by Potri.010G056100.1 or Potri.008G178700.1.
- 2 H+ + Malonyl-CoA + Palmitoyl-ACP <=> CoA + CO2 + 3-Oxostearoyl-[acp] in the stroma_0. 3-oxo-stearoyl-[acyl-carrier protein] synthase (EC 2.3.1.41), encoded by (Potri.011G079700.1 or Potri.003G142000.1 or Potri.001G088700.1 or Potri.004G131500.1) or Potri.018G062900.1.
- (R)-3-Hydroxydecanoyl-[acyl-carrier protein] <=> H2O + O-(S-2E-decenoylpantetheine-4'-phosphoryl)-L-serine residue in the stroma_0. beta hydroxydecanoyl thioester dehydrase d0 (EC 4.2.1.60), encoded by Potri.001G209900.1 or Potri.003G020300.1.
- NAD + Decanoyl-ACP <=> NADH + H+ + O-(S-2E-decenoylpantetheine-4'-phosphoryl)-L-serine residue in the stroma_0. trans-delta2-decenoyl-[acp]-reductase (EC 1.3.1.9), encoded by Potri.T111000.1 or Potri.003G212700.1 or Potri.001G013500.1.
- NADPH + H+ + Acetoacetyl-ACP <=> NADP + Beta-3-hydroxybutyryl-ACPs in the stroma_0. acetoacetyl-[acyl-carrier protein] reductase (EC 1.1.1.100), encoded by Potri.010G056100.1 or Potri.008G178700.1.
- NADP + 3-Hydroxy-octanoyl-ACPs <=> NADPH + H+ + 3-oxooctanoyl-acp in the stroma_0. 3-oxo-octanoyl-[acyl-carrier protein] reductase (EC 1.1.1.100), encoded by Potri.010G056100.1 or Potri.008G178700.1.
- NADH + H+ + Crotonyl-ACPs <=> NAD + Butyryl-ACP in the stroma_0. crotonyl-[acp] reductase (EC 1.3.1.9), encoded by Potri.T111000.1 or Potri.003G212700.1 or Potri.001G013500.1.
- NAD + Myristoyl-ACP <=> NADH + 2 H+ + (2E)-Tetradecenoyl-[acp] in the stroma_0. trans tetradec 2 enoyl acp reductase d0 (EC 1.3.1.9), encoded by Potri.T111000.1 or Potri.003G212700.1 or Potri.001G013500.1.

Genes: Potri.T111000.1, Potri.003G212700.1, Potri.001G013500.1, Potri.T082100.1, Potri.006G155800.1, Potri.006G157200.1, Potri.001G209900.1, Potri.003G020300.1, Potri.010G056100.1, Potri.008G178700.1, Potri.011G079700.1, Potri.003G142000.1, Potri.001G088700.1, Potri.004G131500.1, Potri.018G062900.1

Subsystem: superpathway of fatty acid biosynthesis II (plant)